SRR9275086.asm1 (Gibbons-Lab/2021_microbiome_course_data): Butanoate metabolism
Organism: an organism or community that the file does not name
10 reactions and 7 genes.
The model file names no subsystems; reactions are grouped by the subsystem or pathway that their identifiers have in BiGG, VMH, KEGG or MetaCyc, so a group may be only a fragment of its pathway.

reaction | equation | compartment | EC | gene rule | PMID
AAAN | Acetaldehyde + Acetyl-CoA + H+ + NADH <=> S-acetoin + CoA + NAD+ | cytosol | - | k141_48_64 | -
ALCD4y: Alcohol dehydrogenase (butanol) NADP depnedent | Butanol + NADP+ => Butanal + H+ + NADPH | cytosol | 1.1.1.-, 1.1.1.1, 1.1.1.188, 1.1.1.2, 1.1.1.21 | k141_47_322 | -
BTS: Butanol synthase | Butanal + H+ + NADH <=> 1-Butanol + NAD+ | cytosol | 1.1.1.- | k141_47_102 or k141_47_322 | -
BTS_nadph: Butanol synthase (NADPH) | Butanal + H+ + NADPH => 1-Butanol + NADP+ | cytosol | 1.1.1.-, 1.1.1.1, 1.1.1.188, 1.1.1.2, 1.1.1.21 | k141_47_322 or k141_47_405 | -
BDH: 3-HYDROXYBUTYRATE-DEHYDROGENASE-RXN | (R)-3-Hydroxybutanoate + NAD+ <=> Acetoacetate + H+ + NADH | cytosol | 1.1.1.30 | k141_47_642 | -
BNOCA | Butanoyl-CoA + H+ + NADPH => Butanal + CoA + NADP+ | cytosol | - | k141_47_322 | -
BTCOARx: Butyryl-coA reductase (NADH) | Butanoyl-CoA + H+ + NADH => Butanal + CoA + NAD+ | cytosol | 1.2.1.10, 1.2.1.57, 1.2.1.87 | k141_47_322 | -
BUTKr: Butyrate kinase | ATP + Butyrate (n-C4:0) <=> ADP + Butanoyl phosphate | cytosol | 2.7.2.7 | - | -
PBUTT: Phosphate butyryltransferase | Butanoyl-CoA + Phosphate <=> Butanoyl phosphate + CoA | cytosol | 2.3.1.19 | k141_29_35 | -
HCO3E: HCO3 equilibration reaction | CO2 + H2O <=> H+ + Bicarbonate | cytosol | 4.2.1.1 | k141_47_31 (can also be spontaneous) | -